AGORA2 Lactobacillus paracasei subsp paracasei ATCC 25302: Glycolysis/gluconeogenesis
Organism: Lactobacillus paracasei subsp paracasei ATCC 25302
31 reactions and 41 genes.
Reactions are grouped by the subsystem they have in other AGORA2 strains.

1. 6-phospho-beta-glucosidase (6PHBG), EC 3.2.1.86
   H2O + Salicin 6-phosphate => 2-(Hydroxymethyl)phenol + D-Glucose 6-phosphate  (cytoplasm)
   Genes: 525337.3.peg.1251 or 525337.3.peg.1599 or 525337.3.peg.354 or 525337.3.peg.716

2. alpha-D-Glucose 6-phosphate ketol-isomerase (G6PI), EC 5.3.1.9
   D-Glucose 6-phosphate <=> beta-D-glucose 6-phosphate  (cytoplasm)
   Genes: 525337.3.peg.331

3. beta-D-Glucose 6-phosphate ketol-isomerase (G6PI3), EC 5.3.1.9
   beta-D-glucose 6-phosphate <=> D-Fructose 6-phosphate  (cytoplasm)
   Genes: 525337.3.peg.331

4. Phosphofructokinase (PFK), EC 2.7.1.11
   ATP + D-Fructose 6-phosphate => ADP + D-Fructose 1,6-bisphosphate + H+  (cytoplasm)
   Genes: 525337.3.105_22.peg

5. Fructose-Bisphosphate Aldolase (FBA), EC 4.1.2.13
   D-Fructose 1,6-bisphosphate <=> Dihydroxyacetone phosphate + Glyceraldehyde 3-phosphate  (cytoplasm)
   Genes: 525337.3.1236_5.peg

6. Triose-Phosphate Isomerase (TPI), EC 5.3.1.1
   Dihydroxyacetone phosphate <=> Glyceraldehyde 3-phosphate  (cytoplasm)
   Genes: 525337.3.506_45.peg

7. Glyceraldehyde-3-Phosphate Dehydrogenase (GAPD), EC 1.2.1.12, 1.2.1.59
   Glyceraldehyde 3-phosphate + NAD+ + phosphate <=> 3-Phospho-D-glyceroyl phosphate + H+ + NADH  (cytoplasm)

8. D-Glyceraldehyde-3-phosphate:NADP+ oxidoreductase(phosphorylating) (GAPD_NADP), EC 1.2.1.13, 1.2.1.59
   Glyceraldehyde 3-phosphate + NADP+ + phosphate <=> 3-Phospho-D-glyceroyl phosphate + H+ + NADPH  (cytoplasm)
   Genes: 525337.3.1392_12.peg

9. Phosphoglycerate Kinase (PGK), EC 2.7.2.3
   3-Phospho-D-glycerate + ATP <=> 3-Phospho-D-glyceroyl phosphate + ADP  (cytoplasm)
   Genes: 525337.3.507_30.peg

10. Fructose-Bisphosphatase (FBP), EC 3.1.3.11
   D-Fructose 1,6-bisphosphate + H2O => D-Fructose 6-phosphate + phosphate  (cytoplasm)
   Genes: 525337.3.2164_9.peg

11. Glucose-6-Phosphate Isomerase (PGI), EC 5.3.1.9
   D-Glucose 6-phosphate <=> D-Fructose 6-phosphate  (cytoplasm)
   Genes: 525337.3.331_27.peg

12. phosphoglucomutase (PGMT2), EC 5.4.2.2
   beta D-Glucose 1-phosphate <=> beta-D-glucose 6-phosphate  (cytoplasm)
   Genes: 525337.3.peg.469

13. Phosphoglucomutase (PGMT), EC 5.4.2.2, 5.4.2.5, 5.4.2.8
   D-Glucose 1-phosphate <=> D-Glucose 6-phosphate  (cytoplasm)

14. Salicin 6 phosphate glucohydrolase (6PHBG2), EC 3.2.1.86
   H2O + Salicin 6-phosphate => 2-(Hydroxymethyl)phenol + beta-D-glucose 6-phosphate  (cytoplasm)
   Genes: 525337.3.peg.1251 or 525337.3.peg.1599 or 525337.3.peg.354 or 525337.3.peg.716

15. Arbutin 6-phosphate glucohydrolase (AB6PGH), EC 3.2.1.86
   Arbutin 6-phosphate + H2O => D-Glucose 6-phosphate + Hydroquinone  (cytoplasm)
   Genes: 525337.3.peg.1251 or 525337.3.peg.1599 or 525337.3.peg.354 or 525337.3.peg.716

16. Arbutin 6-phosphate glucohydrolase (AB6PGH2), EC 3.2.1.86
   Arbutin 6-phosphate + H2O => beta-D-glucose 6-phosphate + Hydroquinone  (cytoplasm)
   Genes: 525337.3.peg.1251 or 525337.3.peg.1599 or 525337.3.peg.354 or 525337.3.peg.716

17. alcohol dehydrogenase (ethanol) (ALCD2x), EC 1.1.1.1, 1.1.1.71
   Ethanol + NAD+ <=> Acetaldehyde + H+ + NADH  (cytoplasm)
   Genes: 525337.3.peg.1248 or 525337.3.peg.1569 or 525337.3.peg.2419 or 525337.3.peg.2443 or 525337.3.peg.2491

18. 6-phospho-beta-glucosidase (BGLA1), EC 3.2.1.86
   6-Phospho-beta-D-glucosyl-(1,4)-D-glucose + H2O => D-Glucose 6-phosphate + D-glucose  (cytoplasm)
   Genes: 525337.3.peg.1251 or 525337.3.peg.1599 or 525337.3.peg.354 or 525337.3.peg.716

19. aldose 1-epimerase (glucose), reversible (GALM1r), EC 5.1.3.3
   beta D-glucose <=> D-glucose  (cytoplasm)
   Genes: 525337.3.peg.2385 or 525337.3.peg.703

20. Hexokinase (D-Glucose:ATP) (HEX1), EC 2.7.1.1, 2.7.1.2
   ATP + D-glucose => ADP + D-Glucose 6-phosphate + H+  (cytoplasm)
   Genes: 525337.3.peg.833

21. Enolase (ENO), EC 4.2.1.11
   D-Glycerate 2-phosphate <=> H2O + Phosphoenolpyruvate  (cytoplasm)
   Genes: 525337.3.1271_3.peg or 525337.3.505_3.peg

22. Pyruvate Kinase (PYK), EC 2.7.1.40
   ADP + H+ + Phosphoenolpyruvate => ATP + Pyruvate  (cytoplasm)
   Genes: 525337.3.104_36.peg

23. L-Lactate Dehydrogenase (LDH_L), EC 1.1.1.27
   L-lactate + NAD+ <=> H+ + NADH + Pyruvate  (cytoplasm)
   Genes: 525337.3.peg.150 or 525337.3.peg.1894 or 525337.3.peg.1950 or 525337.3.peg.2345

24. Pyruvate,phosphate dikinase. (PPDK), EC 2.7.9.1
   ATP + phosphate + Pyruvate => AMP + H+ + Phosphoenolpyruvate + Diphosphate  (cytoplasm)
   Genes: 525337.3.peg.1459

25. fructose-1-phosphate kinase (FRUK), EC 2.7.1.56
   ATP + D-Fructose 1-phosphate => ADP + D-Fructose 1,6-bisphosphate + H+  (cytoplasm)
   Genes: 525337.3.peg.119 or 525337.3.peg.1849

26. glucose-1-phosphate adenylyltransferase (GLGC), EC 2.7.7.27
   ATP + D-Glucose 1-phosphate + H+ => ADP alpha-D-glucoside(2-) + Diphosphate  (cytoplasm)
   Genes: 525337.3.peg.2170 and 525337.3.peg.2171

27. ATPD-glucose 6-phosphotransferase (HEXb), EC 2.7.1.1
   ATP + beta D-glucose => ADP + beta-D-glucose 6-phosphate + H+  (cytoplasm)
   Genes: 525337.3.peg.833

28. pyruvate dehydrogenase (dihydrolipoamide) reversible (PDHbr), EC 2.3.1.12
   S-Acetyldihydrolipoamide + CoA <=> Acetyl-CoA + dihydrolipoamide  (cytoplasm)
   Genes: 525337.3.peg.152

29. pyruvate dehydrogenase (dihydrolipoamide dehydrogenase) (PDHc), EC 1.8.1.4
   dihydrolipoamide + NAD+ => H+ + lipoamide + NADH  (cytoplasm)
   Genes: 525337.3.peg.151 or 525337.3.peg.23

30. Phosphofructokinase (PFK_2), EC 2.7.1.11
   ATP + D-Tagatose 6-phosphate => ADP + H+ + D-Tagatose 1,6-biphosphate  (cytoplasm)
   Genes: 525337.3.peg.105 or 525337.3.peg.1849 or 525337.3.peg.2392

31. Phosphoglycerate Mutase (PGM), EC 5.4.2.1, 5.4.2.11, 5.4.2.12
   D-Glycerate 2-phosphate <=> 3-Phospho-D-glycerate  (cytoplasm)
   Genes: 525337.3.1304_33.peg or 525337.3.1457_33.peg or 525337.3.2217_33.peg